A KEGG organism pathway
Organism: Orrella marina (Prokaryotes > Bacteria > Betaproteobacteria > Orrella) (part 2 of 2)
Genes are placed on KEGG's reference pathway by orthology. The organism may not use every step.

Further reactions:
* trans,trans-Farnesyl diphosphate <=> di-trans,poly-cis-Undecaprenyl diphosphate. trans,trans-Farnesyl diphosphate + 8 Isopentenyl diphosphate <=> di-trans,poly-cis-Undecaprenyl diphosphate + 8 Diphosphate (R06447, EC 2.5.1.31). Catalysed by undecaprenyl diphosphate synthase: uppS (DBV39_05315).
* trans,trans-Farnesyl diphosphate <=> all-trans-Octaprenyl diphosphate. trans,trans-Farnesyl diphosphate + 5 Isopentenyl diphosphate <=> all-trans-Octaprenyl diphosphate + 5 Diphosphate (R09248, EC 2.5.1.90). Catalysed by octaprenyl-diphosphate synthase: DBV39_12975.
* S-Farnesyl protein <=> Protein C-terminal S-farnesyl-L-cysteine. S-Farnesyl protein + H2O <=> Protein C-terminal S-farnesyl-L-cysteine + Peptide (R09845, EC 3.4.24.84). Catalysed by STE24 endopeptidase: DBV39_07415.
* Acyl-carrier protein + Malonyl-CoA <=> Malonyl-[acyl-carrier protein]. Malonyl-CoA + Acyl-carrier protein <=> CoA + Malonyl-[acyl-carrier protein] (R01626, EC 2.3.1.39). Catalysed by [acyl-carrier-protein] S-malonyltransferase: fabD (DBV39_08800).
* Acetyl-CoA <=> Malonyl-CoA. ATP + Acetyl-CoA + HCO3- <=> ADP + Orthophosphate + Malonyl-CoA (R00742, EC 6.4.1.2). Catalysed by acetyl-CoA carboxylase, biotin carboxylase subunit: accC (DBV39_17080); acetyl-CoA carboxylase carboxyl transferase subunit alpha: DBV39_07660; acetyl-CoA carboxylase carboxyl transferase subunit beta: DBV39_08875; acetyl-CoA carboxylase biotin carboxyl carrier protein: DBV39_02910, DBV39_17075.
* Acetaldehyde <=> Acetate. Acetaldehyde + NAD+ + H2O <=> Acetate + NADH + H+ (R00710, EC 1.2.1.3). Catalysed by aldehyde dehydrogenase (NAD+): DBV39_03005.
* Acetate <=> Acetyl-CoA. ATP + Acetate + CoA <=> AMP + Diphosphate + Acetyl-CoA (R00235, EC 6.2.1.1). Catalysed by acetyl-CoA synthetase: DBV39_03395, DBV39_03430, DBV39_08565, acs (DBV39_08640), DBV39_09355.
* Malonyl-CoA <=> Dodecanoyl-[acyl-carrier protein]. Malonyl-CoA + Acetyl-CoA <=> Dodecanoyl-[acyl-carrier protein] (R11671). Catalysed by 3-oxoacyl-[acyl-carrier protein] reductase: DBV39_03945, DBV39_04680, DBV39_05595, fabG (DBV39_08795), DBV39_17515, DBV39_17905, DBV39_18500, DBV39_18785, DBV39_19045; enoyl-[acyl-carrier protein] reductase I: DBV39_11635, DBV39_19105; [acyl-carrier-protein] S-malonyltransferase: fabD.
* Pyruvate <=> Phosphoenolpyruvate. ATP + Pyruvate + H2O <=> AMP + Phosphoenolpyruvate + Orthophosphate (R00199, EC 2.7.9.2). Catalysed by pyruvate, water dikinase: DBV39_05380.
* Pyruvate <=> Phosphoenolpyruvate. ATP + Pyruvate <=> ADP + Phosphoenolpyruvate (R00200, EC 2.7.1.40). Catalysed by pyruvate kinase: pyk (DBV39_03045).
* Pyruvate <=> Acetyl-CoA. Pyruvate + CoA + NAD+ <=> Acetyl-CoA + CO2 + NADH + H+ (R00209, EC 1.2.1.104). Catalysed by pyruvate dehydrogenase E1 component: aceE (DBV39_03450), aceE (DBV39_10795); dihydrolipoyl dehydrogenase: lpdA, DBV39_05435; pyruvate dehydrogenase E2 component (dihydrolipoyllysine-residue acetyltransferase): DBV39_03455.
* Oxaloacetate <=> Phosphoenolpyruvate. GTP + Oxaloacetate <=> GDP + Phosphoenolpyruvate + CO2 (R00431, EC 4.1.1.32). Catalysed by phosphoenolpyruvate carboxykinase (GTP): DBV39_03040.
* Oxaloacetate <=> Phosphoenolpyruvate. ITP + Oxaloacetate <=> IDP + Phosphoenolpyruvate + CO2 (R00726, EC 4.1.1.32). Catalysed by phosphoenolpyruvate carboxykinase (GTP): DBV39_03040.
* 4-Coumarate <=> 4-Hydroxystyrene. 4-Coumarate <=> 4-Hydroxystyrene + CO2 (R02952, EC 4.1.1.102). Catalysed by flavin prenyltransferase: DBV39_16360.
* Sinapyl alcohol <=> Syringyl lignin (R03919, EC 1.11.1.21). Catalysed by catalase-peroxidase: katG (DBV39_06595), katG (DBV39_17305).
* L-Tyrosine <=> 3-(4-Hydroxyphenyl)pyruvate. L-Tyrosine + 2-Oxoglutarate <=> 3-(4-Hydroxyphenyl)pyruvate + L-Glutamate (R00734, EC 2.6.1.57, 2.6.1.9). Catalysed by histidinol-phosphate aminotransferase: DBV39_07020, DBV39_10355; aromatic-amino-acid transaminase: DBV39_05995.
* Coniferyl alcohol <=> Guaiacyl lignin (R02596, EC 1.11.1.21). Catalysed by catalase-peroxidase: katG.
* 4-Coumaryl alcohol <=> p-Hydroxyphenyl lignin (R04007, EC 1.11.1.21). Catalysed by catalase-peroxidase: katG.
* Dimethylallyl diphosphate <=> tRNA containing 6-isopentenyladenosine. Dimethylallyl diphosphate + tRNA adenine <=> Diphosphate + tRNA containing 6-isopentenyladenosine (R01122, EC 2.5.1.75). Catalysed by tRNA dimethylallyltransferase: DBV39_17825.
* Dimethylallyl diphosphate <=> 1-Hydroxy-2-methyl-2-butenyl 4-diphosphate. Dimethylallyl diphosphate + 2 Oxidized ferredoxin + H2O <=> 1-Hydroxy-2-methyl-2-butenyl 4-diphosphate + 2 Reduced ferredoxin + 2 H+ (R08210, EC 1.17.7.4). Catalysed by 4-hydroxy-3-methylbut-2-en-1-yl diphosphate reductase: DBV39_08485.
* 2,3-Dihydroxybenzoate <=> Enterochelin. 6 ATP + 3 2,3-Dihydroxybenzoate + 3 L-Serine <=> Enterochelin + 6 AMP + 6 Diphosphate (R07644, EC 6.3.2.14). Catalysed by enterobactin synthetase component D / holo-[acyl-carrier protein] synthase: DBV39_11180.
* 2-Oxoglutarate <=> Succinyl-CoA. 2-Oxoglutarate + CoA + NAD+ <=> Succinyl-CoA + CO2 + NADH + H+ (R08549, EC 1.2.1.105). Catalysed by 2-oxoglutarate dehydrogenase E1 component: sucA (DBV39_09075); dihydrolipoyl dehydrogenase: lpdA, DBV39_05435; 2-oxoglutarate dehydrogenase E2 component (dihydrolipoamide succinyltransferase): DBV39_09070.
* L-Glutamate <=> 2-Oxoglutarate. 2 L-Glutamate + NADP+ <=> L-Glutamine + 2-Oxoglutarate + NADPH + H+ (R00114, EC 1.4.1.13). Catalysed by glutamate synthase (NADPH) large chain: DBV39_15525.
* L-Glutamate <=> L-Glutamyl 5-phosphate. ATP + L-Glutamate <=> ADP + L-Glutamyl 5-phosphate (R00239, EC 2.7.2.11). Catalysed by glutamate 5-kinase: DBV39_12995.
* L-Glutamate <=> N-Acetyl-L-glutamate. Acetyl-CoA + L-Glutamate <=> CoA + N-Acetyl-L-glutamate (R00259, EC 2.3.1.1). Catalysed by glutamate N-acetyltransferase / amino-acid N-acetyltransferase: argJ (DBV39_16975); amino-acid N-acetyltransferase: DBV39_01630.
* N-Acetyl-L-glutamate <=> N-Acetyl-L-glutamate 5-phosphate. ATP + N-Acetyl-L-glutamate <=> ADP + N-Acetyl-L-glutamate 5-phosphate (R02649, EC 2.7.2.8). Catalysed by acetylglutamate kinase: argB (DBV39_16080).
* L-Glutamate + L-Aspartate 4-semialdehyde <=> 2-Oxoglutarate + L-2,4-Diaminobutanoate (R06977, EC 2.6.1.76). Catalysed by diaminobutyrate-2-oxoglutarate transaminase: ectB (DBV39_06685).
* Uroporphyrinogen I <=> Coproporphyrinogen I. Uroporphyrinogen I <=> Coproporphyrinogen I + 4 CO2 (R04972, EC 4.1.1.37). Catalysed by uroporphyrinogen decarboxylase: DBV39_16455.
* Heme <=> Heme O. Heme + H2O + trans,trans-Farnesyl diphosphate <=> Heme O + Diphosphate (R07411, EC 2.5.1.141). Catalysed by heme o synthase: DBV39_15590.
* Heme O <=> Heme A. Heme O + H2O + 2 Acceptor <=> Heme A + 2 Reduced acceptor (R07412, EC 1.17.99.9). Catalysed by heme a synthase: DBV39_15585.
* 3-Phospho-D-glycerate <=> 3-Phospho-D-glyceroyl phosphate. ATP + 3-Phospho-D-glycerate <=> ADP + 3-Phospho-D-glyceroyl phosphate (R01512, EC 2.7.2.3). Catalysed by phosphoglycerate kinase: pgk (DBV39_08105).
* 3-Phospho-D-glycerate <=> 3-Phosphonooxypyruvate. 3-Phospho-D-glycerate + NAD+ <=> 3-Phosphonooxypyruvate + NADH + H+ (R01513, EC 1.1.1.95). Catalysed by D-3-phosphoglycerate dehydrogenase / 2-oxoglutarate reductase: DBV39_03270, DBV39_07985, DBV39_12350, DBV39_14940.
* L-Serine <=> Pyruvate. L-Serine <=> Pyruvate + Ammonia (R00220, EC 4.3.1.19). Catalysed by threonine dehydratase: ilvA (DBV39_13135).
* L-Serine <=> O-Phospho-L-serine. O-Phospho-L-serine + H2O <=> L-Serine + Orthophosphate (R00582, EC 3.1.3.3). Catalysed by phosphoserine phosphatase: serB (DBV39_10485).
* O-Phospho-L-serine <=> 3-Phosphonooxypyruvate. O-Phospho-L-serine + 2-Oxoglutarate <=> 3-Phosphonooxypyruvate + L-Glutamate (R04173, EC 2.6.1.52). Catalysed by phosphoserine aminotransferase: DBV39_10365.
* L-Cystathionine <=> L-Homocysteine. L-Cystathionine + H2O <=> L-Homocysteine + Ammonia + Pyruvate (R01286, EC 4.4.1.13). Catalysed by cysteine-S-conjugate beta-lyase: metC (DBV39_14845).
* L-Homocysteine <=> L-Methionine. 5-Methyltetrahydrofolate + L-Homocysteine <=> Tetrahydrofolate + L-Methionine (R00946, EC 2.1.1.13). Catalysed by 5-methyltetrahydrofolate--homocysteine methyltransferase: DBV39_13010.
* 2-(2'-Methylthio)ethylmalic acid <=> 3-(2'-Methylthio)ethylmalic acid (R08620, EC 4.2.1.170). Catalysed by 3-isopropylmalate/(R)-2-methylmalate dehydratase large subunit: leuC, DBV39_12730.
* 2-Oxo-5-methylthiopentanoic acid <=> Homomethionine. 2-Oxo-5-methylthiopentanoic acid + L-Amino acid <=> Homomethionine + 2-Oxo acid (R08622, EC 2.6.1.-). Catalysed by branched-chain amino acid aminotransferase: DBV39_13880.
* L-Homocysteine <=> L-Methionine. 5-Methyltetrahydropteroyltri-L-glutamate + L-Homocysteine <=> Tetrahydropteroyltri-L-glutamate + L-Methionine (R04405, EC 2.1.1.14). Catalysed by 5-methyltetrahydropteroyltriglutamate--homocysteine methyltransferase: DBV39_12375.
* D-Glycerate <=> 2-Phospho-D-glycerate. D-Glycerate + ATP <=> 2-Phospho-D-glycerate + ADP (R08572, EC 2.7.1.165). Catalysed by glycerate 2-kinase: DBV39_17705.
* 2-Phospho-D-glycerate <=> Phosphoenolpyruvate. 2-Phospho-D-glycerate <=> Phosphoenolpyruvate + H2O (R00658, EC 4.2.1.11). Catalysed by enolase 1/2/3: DBV39_08590.
* 2-Phospho-D-glycerate <=> 3-Phospho-D-glycerate (R01518, EC 5.4.2.11). Catalysed by 2,3-bisphosphoglycerate-dependent phosphoglycerate mutase: DBV39_16055; 2,3-bisphosphoglycerate-dependent phosphoglycerate mutase: DBV39_17930.
* Ammonia <=> L-Glutamine. L-Glutamine + H2O <=> L-Glutamate + Ammonia (R00256, EC 6.3.5.5). Catalysed by carbamoyl-phosphate synthase large subunit: carB; carbamoyl-phosphate synthase small subunit: DBV39_17915.
* L-Proline <=> (S)-1-Pyrroline-5-carboxylate. L-Proline + NAD+ <=> (S)-1-Pyrroline-5-carboxylate + NADH + H+ (R01248, EC 1.5.1.2). Catalysed by pyrroline-5-carboxylate reductase: DBV39_05505.
* L-Proline <=> (S)-1-Pyrroline-5-carboxylate. L-Proline + NADP+ <=> (S)-1-Pyrroline-5-carboxylate + NADPH + H+ (R01251, EC 1.5.1.2). Catalysed by pyrroline-5-carboxylate reductase: DBV39_05505.
* L-Proline <=> (S)-1-Pyrroline-5-carboxylate. L-Proline + Quinone <=> (S)-1-Pyrroline-5-carboxylate + Hydroquinone (R01253, EC 1.5.5.2). Catalysed by RHH-type transcriptional regulator, proline utilization regulon repressor / proline dehydrogenase / delta 1-pyrroline-5-carboxylate dehydrogenase: putA (DBV39_07585).
* ATP + Glycerol <=> ADP + sn-Glycerol 3-phosphate (R00847, EC 2.7.1.30). Catalysed by glycerol kinase: glpK (DBV39_11005).
* Links D-Glyceraldehyde and D-Glycerate. D-Glyceraldehyde + NAD+ + H2O <=> D-Glycerate + NADH + H+ (R01752, EC 1.2.1.3). Catalysed by aldehyde dehydrogenase (NAD+): DBV39_03005.
* Phosphatidate <=> CDP-diacylglycerol. CDP-diacylglycerol + H2O <=> CMP + Phosphatidate (R01797, EC 3.6.1.26). Catalysed by CDP-diacylglycerol pyrophosphatase: DBV39_05855.
* CDP-diacylglycerol <=> Phosphatidylserine. CDP-diacylglycerol + L-Serine <=> CMP + Phosphatidylserine (R01800, EC 2.7.8.8). Catalysed by CDP-diacylglycerol---serine O-phosphatidyltransferase: pssA (DBV39_10825).
* Phosphatidylserine <=> Phosphatidylethanolamine. Phosphatidylserine <=> Phosphatidylethanolamine + CO2 (R02055, EC 4.1.1.65). Catalysed by phosphatidylserine decarboxylase: DBV39_10830.
* Phosphatidate <=> CDP-diacylglycerol. CTP + Phosphatidate <=> Diphosphate + CDP-diacylglycerol (R01799, EC 2.7.7.41). Catalysed by phosphatidate cytidylyltransferase: DBV39_05320.
* Phosphatidate <=> 1-Acyl-sn-glycerol 3-phosphate. Phosphatidate + CoA <=> 1-Acyl-sn-glycerol 3-phosphate + Acyl-CoA (R02241, EC 2.3.1.51). Catalysed by 1-acyl-sn-glycerol-3-phosphate acyltransferase: DBV39_17025, DBV39_17725.
* 1,2-Diacyl-sn-glycerol <=> Phosphatidate. ATP + 1,2-Diacyl-sn-glycerol <=> ADP + Phosphatidate (R02240, EC 2.7.1.107). Catalysed by diacylglycerol kinase (ATP): DBV39_12020.
* Phosphatidylethanolamine <=> Phosphatidyl-N-methylethanolamine. S-Adenosyl-L-methionine + Phosphatidylethanolamine <=> S-Adenosyl-L-homocysteine + Phosphatidyl-N-methylethanolamine (R02056, EC 2.1.1.17). Catalysed by phosphatidylethanolamine/phosphatidyl-N-methylethanolamine N-methyltransferase: DBV39_11580.
* Phosphatidyl-N-methylethanolamine <=> Phosphatidyl-N-dimethylethanolamine. S-Adenosyl-L-methionine + Phosphatidyl-N-methylethanolamine <=> S-Adenosyl-L-homocysteine + Phosphatidyl-N-dimethylethanolamine (R03424, EC 2.1.1.71). Catalysed by phosphatidylethanolamine/phosphatidyl-N-methylethanolamine N-methyltransferase: DBV39_11580.
* Phosphatidyl-N-dimethylethanolamine <=> Phosphatidylcholine. S-Adenosyl-L-methionine + Phosphatidyl-N-dimethylethanolamine <=> S-Adenosyl-L-homocysteine + Phosphatidylcholine (R01320, EC 2.1.1.71). Catalysed by phosphatidylethanolamine/phosphatidyl-N-methylethanolamine N-methyltransferase: DBV39_11580.
* ADP <=> ATP. ATP + NDP <=> ADP + Nucleoside triphosphate (R00331, EC 2.7.4.6). Catalysed by nucleoside-diphosphate kinase: DBV39_07060.
* L-Glutamate 5-semialdehyde <=> L-Glutamyl 5-phosphate. L-Glutamate 5-semialdehyde + Orthophosphate + NADP+ <=> L-Glutamyl 5-phosphate + NADPH + H+ (R03313, EC 1.2.1.41). Catalysed by glutamate-5-semialdehyde dehydrogenase: DBV39_08540.
* N-Acetyl-L-glutamate 5-semialdehyde <=> N-Acetyl-L-glutamate 5-phosphate. N-Acetyl-L-glutamate 5-semialdehyde + Orthophosphate + NADP+ <=> N-Acetyl-L-glutamate 5-phosphate + NADPH + H+ (R03443, EC 1.2.1.38). Catalysed by N-acetyl-gamma-glutamyl-phosphate reductase: DBV39_17160.
* sn-Glycerol 3-phosphate <=> Glycerone phosphate. sn-Glycerol 3-phosphate + NAD+ <=> Glycerone phosphate + NADH + H+ (R00842, EC 1.1.1.94). Catalysed by glycerol-3-phosphate dehydrogenase (NAD(P)+): DBV39_16035.
* sn-Glycerol 3-phosphate <=> Glycerone phosphate. sn-Glycerol 3-phosphate + NADP+ <=> Glycerone phosphate + NADPH + H+ (R00844, EC 1.1.1.94). Catalysed by glycerol-3-phosphate dehydrogenase (NAD(P)+): DBV39_16035.
* sn-Glycerol 3-phosphate <=> Glycerone phosphate. sn-Glycerol 3-phosphate + FAD <=> Glycerone phosphate + FADH2 (R00848, EC 1.1.5.3). Catalysed by glycerol-3-phosphate dehydrogenase: DBV39_11010.
* sn-Glycerol 3-phosphate <=> 1-Acyl-sn-glycerol 3-phosphate. Acyl phosphate + sn-Glycerol 3-phosphate <=> 1-Acyl-sn-glycerol 3-phosphate + Orthophosphate (R12241, EC 2.3.1.275). Catalysed by acyl phosphate:glycerol-3-phosphate acyltransferase: DBV39_05815.
* D-Ribulose 5-phosphate <=> D-Xylulose 5-phosphate (R01529, EC 5.1.3.1). Catalysed by ribulose-phosphate 3-epimerase: DBV39_13330.
* 2-Polyprenyl-6-methoxyphenol <=> 2-Polyprenyl-6-methoxy-1,4-benzoquinone. 2-Polyprenyl-6-methoxyphenol + Oxygen <=> 2-Polyprenyl-6-methoxy-1,4-benzoquinone + H2O (R08773, EC 1.14.13.-). Catalysed by 2-octaprenyl-6-methoxyphenol hydroxylase: DBV39_18250.
* 2-Polyprenyl-6-methoxy-1,4-benzoquinone <=> 2-Polyprenyl-3-methyl-6-methoxy-1,4-benzoquinone. 2-Polyprenyl-6-methoxy-1,4-benzoquinone + S-Adenosyl-L-methionine <=> 2-Polyprenyl-3-methyl-6-methoxy-1,4-benzoquinone + S-Adenosyl-L-homocysteine (R08774). Catalysed by demethylmenaquinone methyltransferase / 2-methoxy-6-polyprenyl-1,4-benzoquinol methylase: DBV39_13085.
* 2-Polyprenyl-3-methyl-6-methoxy-1,4-benzoquinone <=> 2-Polyprenyl-3-methyl-5-hydroxy-6-methoxy-1,4-benzoquinone. 2-Polyprenyl-3-methyl-6-methoxy-1,4-benzoquinone + Reduced acceptor + Oxygen <=> 2-Polyprenyl-3-methyl-5-hydroxy-6-methoxy-1,4-benzoquinone + Acceptor + H2O (R08775, EC 1.14.13.-). Catalysed by 3-demethoxyubiquinol 3-hydroxylase: DBV39_12270.
* D-Fructose 6-phosphate <=> D-Fructose 1,6-bisphosphate. ATP + D-Fructose 6-phosphate <=> ADP + D-Fructose 1,6-bisphosphate (R00756, EC 2.7.1.11). Catalysed by 6-phosphofructokinase 2: DBV39_18440.
* D-Fructose 1,6-bisphosphate <=> Glycerone phosphate + D-Glyceraldehyde 3-phosphate (R01068, EC 4.1.2.13). Catalysed by fructose-bisphosphate aldolase, class II: DBV39_08075.
* D-Glyceraldehyde 3-phosphate <=> Glycerone phosphate (R01015, EC 5.3.1.1). Catalysed by triosephosphate isomerase (TIM): DBV39_10590.
* D-Glyceraldehyde 3-phosphate <=> 3-Phospho-D-glyceroyl phosphate. D-Glyceraldehyde 3-phosphate + Orthophosphate + NAD+ <=> 3-Phospho-D-glyceroyl phosphate + NADH + H+ (R01061, EC 1.2.1.12). Catalysed by glyceraldehyde 3-phosphate dehydrogenase (phosphorylating): gap (DBV39_08110).
* D-Glyceraldehyde 3-phosphate + D-Fructose 6-phosphate <=> D-Erythrose 4-phosphate + D-Xylulose 5-phosphate. D-Fructose 6-phosphate + D-Glyceraldehyde 3-phosphate <=> D-Erythrose 4-phosphate + D-Xylulose 5-phosphate (R01067, EC 2.2.1.1). Catalysed by transketolase: tkt (DBV39_08115).
* D-Glyceraldehyde 3-phosphate + Sedoheptulose 7-phosphate <=> D-Xylulose 5-phosphate + D-Ribose 5-phosphate. Sedoheptulose 7-phosphate + D-Glyceraldehyde 3-phosphate <=> D-Ribose 5-phosphate + D-Xylulose 5-phosphate (R01641, EC 2.2.1.1). Catalysed by transketolase: tkt.
* D-Ribose 5-phosphate <=> 5-Phospho-alpha-D-ribose 1-diphosphate. ATP + D-Ribose 5-phosphate <=> AMP + 5-Phospho-alpha-D-ribose 1-diphosphate (R01049, EC 2.7.6.1). Catalysed by ribose-phosphate pyrophosphokinase: DBV39_12220.
* D-Ribose 5-phosphate <=> D-Ribulose 5-phosphate (R01056, EC 5.3.1.6). Catalysed by ribose 5-phosphate isomerase A: DBV39_01610.
* D-Fructose 6-phosphate <=> D-Fructose 1,6-bisphosphate. D-Fructose 1,6-bisphosphate + H2O <=> D-Fructose 6-phosphate + Orthophosphate (R00762, EC 3.1.3.11). Catalysed by fructose-1,6-bisphosphatase I: DBV39_01840.
* 2-Oxoadipate <=> Glutaryl-CoA. 2-Oxoadipate + CoA + NAD+ <=> Glutaryl-CoA + CO2 + NADH + H+ (R01933, EC 1.2.1.-). Catalysed by dihydrolipoyl dehydrogenase: lpdA, DBV39_05435; 2-oxoglutarate dehydrogenase E2 component (dihydrolipoamide succinyltransferase): DBV39_09070.
* Glutaryl-CoA <=> Crotonoyl-CoA. Glutaryl-CoA + Electron-transferring flavoprotein <=> Crotonoyl-CoA + Reduced electron-transferring flavoprotein + CO2 (R02488, EC 1.3.8.6). Catalysed by glutaryl-CoA dehydrogenase: DBV39_08050.
* Indole <=> L-Tryptophan. L-Serine + Indole <=> L-Tryptophan + H2O (R00674, EC 4.2.1.20). Catalysed by tryptophan synthase alpha chain: DBV39_08880; tryptophan synthase beta chain: trpB.
* L-Arginine <=> Agmatine. L-Arginine <=> Agmatine + CO2 (R00566, EC 4.1.1.19). Catalysed by arginine decarboxylase: DBV39_04760, DBV39_12315.
* Prephenate <=> 3-(4-Hydroxyphenyl)pyruvate. Prephenate + NAD+ <=> 3-(4-Hydroxyphenyl)pyruvate + CO2 + NADH + H+ (R01728, EC 1.3.1.12). Catalysed by prephenate dehydrogenase: DBV39_10350.
* Isocitrate <=> Oxalosuccinate. Isocitrate + NADP+ <=> Oxalosuccinate + NADPH + H+ (R01899, EC 1.1.1.42). Catalysed by isocitrate dehydrogenase: DBV39_04875, DBV39_11070.
* Oxalosuccinate <=> 2-Oxoglutarate. Oxalosuccinate <=> 2-Oxoglutarate + CO2 (R00268, EC 1.1.1.42). Catalysed by isocitrate dehydrogenase: DBV39_04875, DBV39_11070.
* (S)-Malate <=> Fumarate. (S)-Malate <=> Fumarate + H2O (R01082, EC 4.2.1.2). Catalysed by fumarate hydratase, class I: DBV39_08400, DBV39_17750; fumarate hydratase, class II: fumC (DBV39_00815).
* alpha-D-Glucose 6-phosphate <=> beta-D-Glucose 6-phosphate (R02739, EC 5.3.1.9). Catalysed by glucose-6-phosphate isomerase: DBV39_12260.
* alpha-D-Glucose 6-phosphate <=> beta-D-Fructose 6-phosphate (R02740, EC 5.3.1.9). Catalysed by glucose-6-phosphate isomerase: DBV39_12260.
* alpha-D-Glucose 6-phosphate <=> D-Fructose 6-phosphate (R13199, EC 5.3.1.9). Catalysed by glucose-6-phosphate isomerase: DBV39_12260.
* D-Glucose <=> D-Glucono-1,5-lactone. D-Glucose + Quinone <=> D-Glucono-1,5-lactone + Hydroquinone (R00305, EC 1.1.5.9). Catalysed by glucose dehydrogenase: DBV39_05040.
* D-Glucono-1,5-lactone <=> D-Gluconic acid. D-Glucono-1,5-lactone + H2O <=> D-Gluconic acid (R01519, EC 3.1.1.17). Catalysed by gluconolactonase: DBV39_15910.
* D-Glucose 6-phosphate <=> D-Fructose 6-phosphate (R00771, EC 5.3.1.9). Catalysed by glucose-6-phosphate isomerase: DBV39_12260.
* 1D-myo-Inositol 3-phosphate <=> myo-Inositol. 1D-myo-Inositol 3-phosphate + H2O <=> myo-Inositol + Orthophosphate (R01187, EC 3.1.3.25). Catalysed by myo-inositol-1(or 4)-monophosphatase: DBV39_07700, DBV39_11600.
* L-Homoserine <=> O-Succinyl-L-homoserine. Succinyl-CoA + L-Homoserine <=> CoA + O-Succinyl-L-homoserine (R01777, EC 2.3.1.46). Catalysed by homoserine O-acetyltransferase/O-succinyltransferase: DBV39_16505.
* Succinate <=> Succinyl-CoA. ATP + Succinate + CoA <=> ADP + Orthophosphate + Succinyl-CoA (R00405, EC 6.2.1.5). Catalysed by succinyl-CoA synthetase alpha subunit: DBV39_03150; succinyl-CoA synthetase beta subunit: DBV39_03145.
* Succinate <=> Fumarate. Quinone + Succinate <=> Hydroquinone + Fumarate (R02164, EC 1.3.5.1). Catalysed by succinate dehydrogenase flavoprotein subunit: DBV39_09120; succinate dehydrogenase iron-sulfur subunit: sdhB (DBV39_09115); succinate dehydrogenase cytochrome b subunit: sdhC (DBV39_09130); succinate dehydrogenase membrane anchor subunit: sdhD (DBV39_09125).
* Succinate <=> Succinyl-CoA. Succinyl-CoA + Acetate <=> Acetyl-CoA + Succinate (R10343, EC 2.8.3.18). Catalysed by succinyl-CoA:acetate CoA-transferase: DBV39_14700.
* L-Threonine <=> Glycine. L-Threonine <=> Glycine + Acetaldehyde (R00751, EC 4.1.2.48). Catalysed by threonine aldolase: DBV39_04675.
* L-Threonine <=> 2-Oxobutanoate. L-Threonine <=> 2-Oxobutanoate + Ammonia (R00996, EC 4.3.1.19). Catalysed by threonine dehydratase: ilvA.
* Fe-coproporphyrin III <=> Coproporphyrin III. Fe-coproporphyrin III + 2 H+ <=> Coproporphyrin III + Fe2+ (R11329, EC 4.99.1.9). Catalysed by protoporphyrin/coproporphyrin ferrochelatase: DBV39_11125.
* Aminofructose 6-phosphate <=> Iminoerythrose 4-phosphate. Aminofructose 6-phosphate + D-Ribose 5-phosphate <=> Iminoerythrose 4-phosphate + Sedoheptulose 7-phosphate (R06590, EC 2.2.1.1). Catalysed by transketolase: tkt.
* AMP <=> ADP. ATP + AMP <=> 2 ADP (R00127, EC 2.7.4.3). Catalysed by adenylate kinase: DBV39_06190.
* IMP <=> 1-(5'-Phosphoribosyl)-5-formamido-4-imidazolecarboxamide. IMP + H2O <=> 1-(5'-Phosphoribosyl)-5-formamido-4-imidazolecarboxamide (R01127, EC 3.5.4.10). Catalysed by phosphoribosylaminoimidazolecarboxamide formyltransferase / IMP cyclohydrolase: purH (DBV39_18235).
* IMP <=> Xanthosine 5'-phosphate. IMP + NAD+ + H2O <=> Xanthosine 5'-phosphate + NADH + H+ (R01130, EC 1.1.1.205). Catalysed by IMP dehydrogenase: DBV39_03525.
* Xanthosine 5'-phosphate <=> Xanthosine. Xanthosine 5'-phosphate + H2O <=> Xanthosine + Orthophosphate (R02719, EC 3.1.3.5). Catalysed by 5'/3'-nucleotidase: DBV39_05810.
* L-Asparagine <=> L-Aspartate. L-Asparagine + H2O <=> L-Aspartate + Ammonia (R00485, EC 3.5.1.1). Catalysed by L-asparaginase: ansB (DBV39_10775); L-asparaginase / beta-aspartyl-peptidase: DBV39_04470.
* L-Asparagine <=> L-Aspartate. ATP + L-Aspartate + L-Glutamine + H2O <=> AMP + Diphosphate + L-Asparagine + L-Glutamate (R00578, EC 6.3.5.4). Catalysed by asparagine synthase (glutamine-hydrolysing): DBV39_02325.
* Ethanol <=> Acetaldehyde. Ethanol + NAD+ <=> Acetaldehyde + NADH + H+ (R00754, EC 1.1.1.1). Catalysed by S-(hydroxymethyl)glutathione dehydrogenase / alcohol dehydrogenase: DBV39_06760; alcohol dehydrogenase, propanol-preferring: DBV39_07575.
* 5-Phosphoribosylamine <=> 5-Phospho-alpha-D-ribose 1-diphosphate. 5-Phosphoribosylamine + Diphosphate + L-Glutamate <=> L-Glutamine + 5-Phospho-alpha-D-ribose 1-diphosphate + H2O (R01072, EC 2.4.2.14). Catalysed by amidophosphoribosyltransferase: DBV39_05275.
* L-Leucine <=> 4-Methyl-2-oxopentanoate. L-Leucine + 2-Oxoglutarate <=> 4-Methyl-2-oxopentanoate + L-Glutamate (R01090, EC 2.6.1.42). Catalysed by branched-chain amino acid aminotransferase: DBV39_13880.
* Butanoyl-CoA <=> Crotonoyl-CoA. Butanoyl-CoA + FAD <=> FADH2 + Crotonoyl-CoA (R01175, EC 1.3.8.7). Catalysed by acyl-CoA dehydrogenase: DBV39_02250, DBV39_02660, DBV39_03495, DBV39_05585, DBV39_07255, DBV39_08730, DBV39_12880, DBV39_18995.
* Phenyllactate <=> Phenylpyruvate. Phenyllactate + NAD+ <=> Phenylpyruvate + NADH + H+ (R01370, EC 1.1.1.237). Catalysed by hydroxycarboxylate dehydrogenase B: DBV39_18870.
* Phenyllactate <=> Phenylpyruvate. Phenyllactate + NADP+ <=> Phenylpyruvate + NADPH + H+ (R01371, EC 1.1.1.237). Catalysed by hydroxycarboxylate dehydrogenase B: DBV39_18870.
* Apo-[acyl-carrier protein] <=> Acyl-carrier protein. CoA + Apo-[acyl-carrier protein] <=> Adenosine 3',5'-bisphosphate + Acyl-carrier protein (R01625, EC 2.7.8.7). Catalysed by enterobactin synthetase component D / holo-[acyl-carrier protein] synthase: DBV39_11180.
* N-Acetylornithine <=> N-Acetyl-L-glutamate 5-semialdehyde. N-Acetylornithine + 2-Oxoglutarate <=> N-Acetyl-L-glutamate 5-semialdehyde + L-Glutamate (R02283, EC 2.6.1.11). Catalysed by acetylornithine/N-succinyldiaminopimelate aminotransferase: DBV39_06225.
* (S)-3-Hydroxybutanoyl-CoA <=> Crotonoyl-CoA. (S)-3-Hydroxybutanoyl-CoA <=> Crotonoyl-CoA + H2O (R03026, EC 4.2.1.150). Catalysed by short-chain-enoyl-CoA hydratase: DBV39_12650, DBV39_12890, DBV39_17620, DBV39_18660.
* (S)-2-Methylbutanoyl-CoA <=> 2-Methylbut-2-enoyl-CoA. (S)-2-Methylbutanoyl-CoA + Acceptor <=> 2-Methylbut-2-enoyl-CoA + Reduced acceptor (R03172, EC 1.3.8.7). Catalysed by acyl-CoA dehydrogenase: DBV39_02250, DBV39_02660, DBV39_03495, DBV39_05585, DBV39_07255, DBV39_08730, DBV39_12880, DBV39_18995.
* (R)-3-(4-Hydroxyphenyl)lactate <=> 3-(4-Hydroxyphenyl)pyruvate. (R)-3-(4-Hydroxyphenyl)lactate + NAD+ <=> 3-(4-Hydroxyphenyl)pyruvate + NADH + H+ (R03337, EC 1.1.1.237). Catalysed by hydroxycarboxylate dehydrogenase B: DBV39_18870.
* (R)-3-(4-Hydroxyphenyl)lactate <=> 3-(4-Hydroxyphenyl)pyruvate. (R)-3-(4-Hydroxyphenyl)lactate + NADP+ <=> 3-(4-Hydroxyphenyl)pyruvate + NADPH + H+ (R03339, EC 1.1.1.237). Catalysed by hydroxycarboxylate dehydrogenase B: DBV39_18870.
* 5-Phosphoribosylamine <=> 5'-Phosphoribosylglycinamide. ATP + 5-Phosphoribosylamine + Glycine <=> ADP + Orthophosphate + 5'-Phosphoribosylglycinamide (R04144, EC 6.3.4.13). Catalysed by phosphoribosylamine---glycine ligase: DBV39_01820.
* 5'-Phosphoribosylglycinamide <=> 5'-Phosphoribosyl-N-formylglycinamide. 10-Formyltetrahydrofolate + 5'-Phosphoribosylglycinamide <=> Tetrahydrofolate + 5'-Phosphoribosyl-N-formylglycinamide (R04325, EC 2.1.2.2). Catalysed by phosphoribosylglycinamide formyltransferase 1: DBV39_06090.
* 5'-Phosphoribosyl-N-formylglycinamide <=> 2-(Formamido)-N1-(5'-phosphoribosyl)acetamidine. ATP + 5'-Phosphoribosyl-N-formylglycinamide + L-Glutamine + H2O <=> ADP + Orthophosphate + 2-(Formamido)-N1-(5'-phosphoribosyl)acetamidine + L-Glutamate (R04463, EC 6.3.5.3). Catalysed by phosphoribosylformylglycinamidine synthase: DBV39_03520.
* 2-(Formamido)-N1-(5'-phosphoribosyl)acetamidine <=> Aminoimidazole ribotide. ATP + 2-(Formamido)-N1-(5'-phosphoribosyl)acetamidine <=> ADP + Orthophosphate + Aminoimidazole ribotide (R04208, EC 6.3.3.1). Catalysed by phosphoribosylformylglycinamidine cyclo-ligase: DBV39_17820.
* Aminoimidazole ribotide <=> 5-Carboxyamino-1-(5-phospho-D-ribosyl)imidazole. ATP + Aminoimidazole ribotide + HCO3- <=> ADP + Orthophosphate + 5-Carboxyamino-1-(5-phospho-D-ribosyl)imidazole (R07404, EC 6.3.4.18). Catalysed by 5-(carboxyamino)imidazole ribonucleotide synthase: DBV39_08060.
* 5-Carboxyamino-1-(5-phospho-D-ribosyl)imidazole <=> 1-(5-Phospho-D-ribosyl)-5-amino-4-imidazolecarboxylate (R07405, EC 5.4.99.18). Catalysed by 5-(carboxyamino)imidazole ribonucleotide mutase: purE (DBV39_08065).
* 1-(5-Phospho-D-ribosyl)-5-amino-4-imidazolecarboxylate <=> 1-(5'-Phosphoribosyl)-5-amino-4-(N-succinocarboxamide)-imidazole. ATP + 1-(5-Phospho-D-ribosyl)-5-amino-4-imidazolecarboxylate + L-Aspartate <=> ADP + Orthophosphate + 1-(5'-Phosphoribosyl)-5-amino-4-(N-succinocarboxamide)-imidazole (R04591, EC 6.3.2.6). Catalysed by phosphoribosylaminoimidazole-succinocarboxamide synthase: DBV39_08070.
* 1-(5'-Phosphoribosyl)-5-amino-4-(N-succinocarboxamide)-imidazole <=> 1-(5'-Phosphoribosyl)-5-amino-4-imidazolecarboxamide. 1-(5'-Phosphoribosyl)-5-amino-4-(N-succinocarboxamide)-imidazole <=> Fumarate + 1-(5'-Phosphoribosyl)-5-amino-4-imidazolecarboxamide (R04559, EC 4.3.2.2). Catalysed by adenylosuccinate lyase: DBV39_01930.
* 1-(5'-Phosphoribosyl)-5-amino-4-imidazolecarboxamide <=> 1-(5'-Phosphoribosyl)-5-formamido-4-imidazolecarboxamide. 10-Formyltetrahydrofolate + 1-(5'-Phosphoribosyl)-5-amino-4-imidazolecarboxamide <=> Tetrahydrofolate + 1-(5'-Phosphoribosyl)-5-formamido-4-imidazolecarboxamide (R04560, EC 2.1.2.3). Catalysed by phosphoribosylaminoimidazolecarboxamide formyltransferase / IMP cyclohydrolase: purH.
* 5'-Phosphoribosylglycinamide <=> 5'-Phosphoribosyl-N-formylglycinamide. Formate + ATP + 5'-Phosphoribosylglycinamide <=> ADP + Orthophosphate + 5'-Phosphoribosyl-N-formylglycinamide (R06974, EC 6.3.1.21). Catalysed by phosphoribosylglycinamide formyltransferase 2: DBV39_13140.
* 2-Octaprenyl-6-methoxy-1,4-benzoquinone <=> 2-Octaprenyl-3-methyl-6-methoxy-1,4-benzoquinone. 2-Octaprenyl-6-methoxy-1,4-benzoquinone + S-Adenosyl-L-methionine <=> 2-Octaprenyl-3-methyl-6-methoxy-1,4-benzoquinone + S-Adenosyl-L-homocysteine (R04990). Catalysed by demethylmenaquinone methyltransferase / 2-methoxy-6-polyprenyl-1,4-benzoquinol methylase: DBV39_13085.
* 2-Octaprenyl-3-methyl-5-hydroxy-6-methoxy-1,4-benzoquinone <=> Ubiquinone-8. 2-Octaprenyl-3-methyl-5-hydroxy-6-methoxy-1,4-benzoquinone + S-Adenosyl-L-methionine <=> Ubiquinone-8 + S-Adenosyl-L-homocysteine (R05614, EC 2.1.1.64). Catalysed by 2-polyprenyl-6-hydroxyphenyl methylase / 3-demethylubiquinone-9 3-methyltransferase: DBV39_10380.
* UDP-glucose <=> D-Glucose 1-phosphate. UTP + D-Glucose 1-phosphate <=> Diphosphate + UDP-glucose (R00289, EC 2.7.7.9). Catalysed by UTP--glucose-1-phosphate uridylyltransferase: galU (DBV39_18270).
* D-Fructose <=> D-Fructose 6-phosphate. ATP + D-Fructose <=> ADP + D-Fructose 6-phosphate (R00760, EC 2.7.1.4). Catalysed by fructokinase: DBV39_12905.
* Prephytoene diphosphate <=> all-trans-Phytoene + Diphosphate (R07270, EC 2.5.1.32). Catalysed by 15-cis-phytoene synthase: hpnD.
* Enzyme N6-(dihydrolipoyl)lysine + NAD+ <=> Enzyme N6-(lipoyl)lysine + NADH + H+ (R07618, EC 1.8.1.4). Catalysed by dihydrolipoyl dehydrogenase: lpdA, DBV39_05435.

Other genes on the map:
* DBV39_08810: phosphate acyltransferase PlsX [K03621; EC 2.3.1.274]

This pathway is Biosynthesis of secondary metabolites - Orrella marina.
KEGG pathway boz01110

Modules complete in this genome:
* Valine/isoleucine biosynthesis, pyruvate => valine / 2-oxobutanoate => isoleucine (M00019)
* Cysteine biosynthesis, serine => cysteine (M00021)
* Tryptophan biosynthesis, chorismate => tryptophan (M00023)
* Phenylalanine biosynthesis, chorismate => phenylpyruvate => phenylalanine (M00024)
* Histidine biosynthesis, PRPP => histidine (M00026)
* Glyoxylate cycle (M00012)
* Ubiquinone biosynthesis, prokaryotes, chorismate (+ polyprenyl-PP) => ubiquinol (M00117)
* Heme biosynthesis, plants and bacteria, glutamate => heme (M00121)
* Leucine biosynthesis, 2-oxoisovalerate => 2-oxoisocaproate (M00432)
* dTDP-L-Rha biosynthesis, Glc-1P => dTDP-L-Rha (M00793)
